Pathway: Metabolic pathways - Pseudomonas beijingensis (part 5 of 6)
KEGG pathway pbej01100
Organism: Pseudomonas beijingensis (Prokaryotes > Bacteria > other Gammaproteobacteria > Pseudomonas)
Projected from a reference pathway through KEGG orthologs, so not all of it need apply to this organism.
Only part of this genome's gene assignments is listed here.

Further reactions:
  sn-Glycerol 3-phosphate <=> 1-Acyl-sn-glycerol 3-phosphate. sn-Glycerol 3-phosphate + Acyl-CoA <=> 1-Acyl-sn-glycerol 3-phosphate + CoA (R00851, EC 2.3.1.15). Catalysed by glycerol-3-phosphate O-acyltransferase: plsB (PSH84_10140).
  cis-4-Hydroxy-D-proline <=> 1-Pyrroline-4-hydroxy-2-carboxylate. cis-4-Hydroxy-D-proline + Acceptor <=> 1-Pyrroline-4-hydroxy-2-carboxylate + Reduced acceptor (R11428, EC 1.5.99.-). Catalysed by D-hydroxyproline dehydrogenase subunit beta: PSH84_17520.
  4-Amino-5-hydroxymethyl-2-methylpyrimidine diphosphate + 4-Methyl-5-(2-phosphooxyethyl)thiazole <=> Thiamin monophosphate. 4-Amino-5-hydroxymethyl-2-methylpyrimidine diphosphate + 4-Methyl-5-(2-phosphooxyethyl)thiazole <=> Diphosphate + Thiamin monophosphate (R03223, EC 2.5.1.3). Catalysed by thiamine-phosphate pyrophosphorylase: thiE.
  D-glycero-alpha-D-manno-Heptose 1,7-bisphosphate <=> D-glycero-alpha-D-manno-Heptose 1-phosphate. D-glycero-alpha-D-manno-Heptose 1,7-bisphosphate + H2O <=> D-glycero-alpha-D-manno-Heptose 1-phosphate + Orthophosphate (R09771, EC 3.1.3.83). Catalysed by D-glycero-D-manno-heptose 1,7-bisphosphate phosphatase: gmhB.
  3-(Methylthio)propanoyl-CoA <=> 3-(Methylthio)acryloyl-CoA. 3-(Methylthio)propanoyl-CoA + Acceptor <=> 3-(Methylthio)acryloyl-CoA + Reduced acceptor (R11130, EC 1.3.99.41). Catalysed by 3-(methylsulfanyl)propanoyl-CoA dehydrogenase: PSH84_26020.
  N-Acetylmuramic acid 6-phosphate <=> N-Acetylmuramate. N-Acetylmuramic acid 6-phosphate + H2O <=> N-Acetylmuramate + Orthophosphate (R11785, EC 3.1.3.105). Catalysed by N-acetyl-D-muramate 6-phosphate phosphatase: mupP (PSH84_12830).
  dTDP-4-oxo-6-deoxy-D-glucose <=> dTDP-4-amino-4,6-dideoxy-D-galactose. dTDP-4-amino-4,6-dideoxy-D-galactose + 2-Oxoglutarate <=> dTDP-4-oxo-6-deoxy-D-glucose + L-Glutamate (R04438, EC 2.6.1.59). Catalysed by dTDP-4-amino-4,6-dideoxygalactose transaminase: rffA (PSH84_12390).
  4-Aminobutanoate <=> Succinate semialdehyde. 4-Aminobutanoate + 2-Oxoglutarate <=> Succinate semialdehyde + L-Glutamate (R01648, EC 2.6.1.19). Catalysed by 4-aminobutyrate aminotransferase / (S)-3-amino-2-methylpropionate transaminase / 5-aminovalerate transaminase: gabT; 5-aminovalerate/4-aminobutyrate aminotransferase: gabT.
  L-Arogenate <=> L-Phenylalanine. L-Arogenate <=> L-Phenylalanine + H2O + CO2 (R00691, EC 4.2.1.51). Catalysed by chorismate mutase / prephenate dehydratase: pheA.
  Nitrite <=> Ammonia. Ammonia + 3 NADP+ + 2 H2O <=> Nitrite + 3 NADPH + 3 H+ (R00789, EC 1.7.1.4). Catalysed by nitrite reductase [NAD(P)H] small subunit: nirD; nitrite reductase [NAD(P)H] large subunit: nirB.
  Starch <=> D-Glucose 1-phosphate. Starch + Orthophosphate <=> Amylose + D-Glucose 1-phosphate (R02111, EC 2.4.1.1). Catalysed by 4-alpha-glucanotransferase: malQ (PSH84_18475).
  UDP-glucuronate <=> UDP-D-galacturonate (R01385, EC 5.1.3.6). Catalysed by UDP-glucuronate 4-epimerase: PSH84_15145, PSH84_18685.
  Hexadecanoic acid <=> Palmitoyl-CoA. ATP + Hexadecanoic acid + CoA <=> AMP + Palmitoyl-CoA + Diphosphate (R01280, EC 6.2.1.3). Catalysed by long-chain-fatty-acid---CoA ligase: fadD2 (PSH84_11125), PSH84_21500.
  Ubiquinone + NADH + H+ => Ubiquinol + NAD+. Ubiquinone + NADH + H+ + 4 H+ <=> Ubiquinol + NAD+ + 4 H+ (R11945, EC 7.1.1.2). Catalysed by NADH-quinone oxidoreductase subunit A: PSH84_22750; NADH-quinone oxidoreductase subunit E: nuoE (PSH84_22765); NADH-quinone oxidoreductase subunit F: nuoF (PSH84_22770); NADH-quinone oxidoreductase subunit G: nuoG (PSH84_22775); NADH-quinone oxidoreductase subunit H: nuoH (PSH84_22780); NADH-quinone oxidoreductase subunit J: nuoJ (PSH84_22790); NADH-quinone oxidoreductase subunit K: nuoK (PSH84_22795); NADH-quinone oxidoreductase subunit L: nuoL (PSH84_22800); NADH-quinone oxidoreductase subunit M: nuoM (PSH84_22805); NADH-quinone oxidoreductase subunit N: nuoN (PSH84_22810).
  2-Oxoadipate <=> Glutaryl-CoA. 2-Oxoadipate + CoA + NAD+ <=> Glutaryl-CoA + CO2 + NADH + H+ (R01933, EC 1.2.1.-). Catalysed by dihydrolipoyl dehydrogenase: lpdA; 2-oxoglutarate dehydrogenase E2 component (dihydrolipoamide succinyltransferase): odhB.
  Malonyl-[acyl-carrier protein] + Hexadecanoyl-[acp] <=> 3-Oxostearoyl-[acp]. Hexadecanoyl-[acp] + Malonyl-[acyl-carrier protein] <=> 3-Oxostearoyl-[acp] + Acyl-carrier protein + CO2 (R07762, EC 2.3.1.41). Catalysed by 3-oxoacyl-[acyl-carrier-protein] synthase I: PSH84_06940, PSH84_19210.
  3-Oxostearoyl-[acp] <=> (3R)-3-Hydroxyoctadecanoyl-[acyl-carrier protein]. 3-Oxostearoyl-[acp] + NADPH + H+ <=> (3R)-3-Hydroxyoctadecanoyl-[acyl-carrier protein] + NADP+ (R07763, EC 1.1.1.100). Catalysed by 3-oxoacyl-[acyl-carrier protein] reductase: PSH84_08020, PSH84_17995.
  (3R)-3-Hydroxyoctadecanoyl-[acyl-carrier protein] <=> (2E)-Octadecenoyl-[acp]. (3R)-3-Hydroxyoctadecanoyl-[acyl-carrier protein] <=> (2E)-Octadecenoyl-[acp] + H2O (R07764, EC 2.3.1.-, 4.2.1.-). Catalysed by 3-hydroxyacyl-[acyl-carrier-protein] dehydratase: fabZ.
  (2E)-Octadecenoyl-[acp] <=> Octadecanoyl-[acyl-carrier protein]. (2E)-Octadecenoyl-[acp] + NADH + H+ <=> Octadecanoyl-[acyl-carrier protein] + NAD+ (R07765, EC 1.3.1.9). Catalysed by enoyl-[acyl-carrier protein] reductase I: fabI.
  Pantetheine 4'-phosphate <=> Dephospho-CoA. Dephospho-CoA + H2O <=> Pantetheine 4'-phosphate + AMP (R03036, EC 3.6.1.9). Catalysed by nucleoside triphosphate diphosphatase: mazG (PSH84_03560).
  (S)-3-Hydroxybutanoyl-CoA <=> (R)-3-Hydroxybutanoyl-CoA (R03276, EC 5.1.2.3). Catalysed by 3-hydroxyacyl-CoA dehydrogenase / enoyl-CoA hydratase / 3-hydroxybutyryl-CoA epimerase / enoyl-CoA isomerase: fadB.
  3-Oxopropanoate <=> beta-Alanine. beta-Alanine + 2-Oxoglutarate <=> 3-Oxopropanoate + L-Glutamate (R00908, EC 2.6.1.19). Catalysed by 4-aminobutyrate aminotransferase / (S)-3-amino-2-methylpropionate transaminase / 5-aminovalerate transaminase: gabT.
  Propanoyl-CoA <=> Propanoyl phosphate. Propanoyl-CoA + Orthophosphate <=> Propanoyl phosphate + CoA (R00921, EC 2.3.1.8). Catalysed by phosphate acetyltransferase: pta.
  Propanoyl-CoA <=> 2-Methylacetoacetyl-CoA. Propanoyl-CoA + Acetyl-CoA <=> CoA + 2-Methylacetoacetyl-CoA (R00927, EC 2.3.1.16). Catalysed by acetyl-CoA acyltransferase: fadA.
  Fumarate <=> L-Aspartate. L-Aspartate <=> Fumarate + Ammonia (R00490, EC 4.3.1.1). Catalysed by aspartate ammonia-lyase: aspA (PSH84_00550).
  L-Glutamate <=> L-Glutamine. L-Glutamine + H2O <=> L-Glutamate + Ammonia (R00256, EC 3.5.1.2, 6.3.5.5). Catalysed by glutaminase: glsB (PSH84_23000); carbamoyl-phosphate synthase small subunit: carA.
  2-Oxoglutaramate <=> 2-Oxoglutarate. 2-Oxoglutaramate + H2O <=> 2-Oxoglutarate + Ammonia (R00269, EC 3.5.1.3). Catalysed by omega-amidase: PSH84_09685.
  L-Glutamate <=> D-Glutamate (R00260, EC 5.1.1.3). Catalysed by glutamate racemase: murI (PSH84_01050).
  2-Oxoglutarate <=> L-Glutamate. 2 L-Glutamate + NADP+ <=> L-Glutamine + 2-Oxoglutarate + NADPH + H+ (R00114, EC 1.4.1.13). Catalysed by glutamate synthase (NADPH) large chain: gltB.
  L-Glutamate <=> (S)-1-Pyrroline-5-carboxylate. (S)-1-Pyrroline-5-carboxylate + NAD+ + 2 H2O <=> L-Glutamate + NADH + H+ (R00707, EC 1.2.1.88). Catalysed by RHH-type transcriptional regulator, proline utilization regulon repressor / proline dehydrogenase / delta 1-pyrroline-5-carboxylate dehydrogenase: putA.
  L-erythro-4-Hydroxyglutamate <=> L-1-Pyrroline-3-hydroxy-5-carboxylate. L-1-Pyrroline-3-hydroxy-5-carboxylate + NAD+ + 2 H2O <=> L-erythro-4-Hydroxyglutamate + NADH + H+ (R04444, EC 1.2.1.88). Catalysed by RHH-type transcriptional regulator, proline utilization regulon repressor / proline dehydrogenase / delta 1-pyrroline-5-carboxylate dehydrogenase: putA.
  L-erythro-4-Hydroxyglutamate <=> L-1-Pyrroline-3-hydroxy-5-carboxylate. L-1-Pyrroline-3-hydroxy-5-carboxylate + NADP+ + 2 H2O <=> L-erythro-4-Hydroxyglutamate + NADPH + H+ (R04445, EC 1.2.1.88). Catalysed by RHH-type transcriptional regulator, proline utilization regulon repressor / proline dehydrogenase / delta 1-pyrroline-5-carboxylate dehydrogenase: putA.
  L-erythro-4-Hydroxyglutamate <=> L-4-Hydroxyglutamate semialdehyde. L-erythro-4-Hydroxyglutamate + NADH + H+ <=> L-4-Hydroxyglutamate semialdehyde + NAD+ + H2O (R05051, EC 1.2.1.88). Catalysed by RHH-type transcriptional regulator, proline utilization regulon repressor / proline dehydrogenase / delta 1-pyrroline-5-carboxylate dehydrogenase: putA.
  Glyoxylate <=> Glycolate. Glycolate + Acceptor <=> Glyoxylate + Reduced acceptor (R00476, EC 1.1.99.14). Catalysed by glycolate dehydrogenase FAD-linked subunit: glcD; glycolate dehydrogenase FAD-binding subunit: glcE; glycolate dehydrogenase iron-sulfur subunit: glcF.
  Pyridoxine <=> Pyridoxine phosphate. ATP + Pyridoxine <=> ADP + Pyridoxine phosphate (R01909, EC 2.7.1.35). Catalysed by pyridoxine kinase: pdxY (PSH84_28450).
  Glycine <=> Hydrogen cyanide. Glycine + 2 Acceptor <=> Hydrogen cyanide + CO2 + 2 Reduced acceptor (R05704, EC 1.4.99.5). Catalysed by hydrogen cyanide synthase HcnA: hcnA (PSH84_21865); hydrogen cyanide synthase HcnB: hcnB (PSH84_21860).
  Ammonia <=> Hydroxylamine. Ammonia + NAD+ + H2O <=> Hydroxylamine + NADH + H+ (R00143, EC 1.7.99.1). Catalysed by nitrite reductase (NO-forming) / hydroxylamine reductase: nirS.
  Pyruvate <=> Acetyl-CoA. Pyruvate + CoA + NAD+ <=> Acetyl-CoA + CO2 + NADH + H+ (R00209, EC 1.2.1.104). Catalysed by pyruvate dehydrogenase E1 component: aceE (PSH84_07145), mdeB (PSH84_16380); dihydrolipoyl dehydrogenase: lpdA; pyruvate dehydrogenase E2 component (dihydrolipoyllysine-residue acetyltransferase): aceF (PSH84_07140), PSH84_17445.
  Pyruvate <=> L-Cysteine. L-Cysteine + H2O <=> Hydrogen sulfide + Pyruvate + Ammonia (R00782, EC 4.4.1.1). Catalysed by cystathionine gamma-lyase / homocysteine desulfhydrase: PSH84_04400.
  L-Cystine <=> Thiocysteine. L-Cystine + H2O <=> Pyruvate + Ammonia + Thiocysteine (R02408, EC 4.4.1.1). Catalysed by cystathionine gamma-lyase / homocysteine desulfhydrase: PSH84_04400.
  Phosphoenolpyruvate <=> Pyruvate. Nucleoside triphosphate + Pyruvate <=> NDP + Phosphoenolpyruvate (R02320, EC 2.7.1.40). Catalysed by pyruvate kinase: pyk.
  Oxaloacetate <=> L-Aspartate. L-Aspartate + H2O + Oxygen <=> Oxaloacetate + Ammonia + Hydrogen peroxide (R00357, EC 1.4.3.16). Catalysed by L-aspartate oxidase: nadB.
  Glyoxylate <=> Glycolate. Glycolate + NAD+ <=> Glyoxylate + NADH + H+ (R00717, EC 1.1.1.29). Catalysed by glycerate dehydrogenase: PSH84_09270.
  2-Oxoglutarate <=> Succinyl-CoA. 2-Oxoglutarate + CoA + NAD+ <=> Succinyl-CoA + CO2 + NADH + H+ (R08549, EC 1.2.1.105). Catalysed by dihydrolipoyl dehydrogenase: lpdA; 2-oxoglutarate dehydrogenase E2 component (dihydrolipoamide succinyltransferase): odhB.
  D-Glutamate <=> D-Glutamine. D-Glutamine + H2O <=> D-Glutamate + Ammonia (R01579, EC 3.5.1.2). Catalysed by glutaminase: glsB.
  Succinate semialdehyde <=> 2,4-Dihydroxyhept-2-enedioate. Succinate semialdehyde + Pyruvate <=> 2,4-Dihydroxyhept-2-enedioate (R01647, EC 4.1.2.52). Catalysed by 4-hydroxy-2-oxoheptanedioate aldolase: hpaI (PSH84_18040).
  2-Methylpropanoyl-CoA <=> 2-Methylprop-2-enoyl-CoA. 2-Methylpropanoyl-CoA + Acceptor <=> 2-Methylprop-2-enoyl-CoA + Reduced acceptor (R02661, EC 1.3.8.7). Catalysed by acyl-CoA dehydrogenase: PSH84_14790.
  2-Methylprop-2-enoyl-CoA <=> (S)-3-Hydroxyisobutyryl-CoA. 2-Methylprop-2-enoyl-CoA + H2O <=> (S)-3-Hydroxyisobutyryl-CoA (R04224, EC 4.2.1.17). Catalysed by 3-hydroxyacyl-CoA dehydrogenase / enoyl-CoA hydratase / 3-hydroxybutyryl-CoA epimerase / enoyl-CoA isomerase: fadB.
  (S)-3-Hydroxyisobutyrate <=> (S)-Methylmalonate semialdehyde. (S)-3-Hydroxyisobutyrate + NAD+ <=> (S)-Methylmalonate semialdehyde + NADH + H+ (R05066, EC 1.1.1.31). Catalysed by 3-hydroxyisobutyrate dehydrogenase: mmsB (PSH84_08240).
  (S)-Methylmalonate semialdehyde <=> Propanoyl-CoA. (S)-Methylmalonate semialdehyde + CoA + NAD+ <=> Propanoyl-CoA + CO2 + NADH + H+ (R00935, EC 1.2.1.27). Catalysed by malonate-semialdehyde dehydrogenase (acetylating) / methylmalonate-semialdehyde dehydrogenase: PSH84_21825.
  (S)-Methylmalonate semialdehyde <=> L-3-Aminoisobutanoate. L-3-Aminoisobutanoate + 2-Oxoglutarate <=> (S)-Methylmalonate semialdehyde + L-Glutamate (R04188, EC 2.6.1.22). Catalysed by 4-aminobutyrate aminotransferase / (S)-3-amino-2-methylpropionate transaminase / 5-aminovalerate transaminase: gabT.
  D-Phenylalanine <=> Phenylpyruvate. D-Phenylalanine + H2O + Quinone <=> Phenylpyruvate + Ammonia + Hydroquinone (R01374, EC 1.4.5.1). Catalysed by D-amino-acid dehydrogenase: dadA (PSH84_27805).
  2-Phenylacetamide <=> Phenylacetic acid. 2-Phenylacetamide + H2O <=> Phenylacetic acid + Ammonia (R02540, EC 3.5.1.4). Catalysed by amidase: PSH84_21305.
  L-Phenylalanine <=> 2-Phenylacetamide. L-Phenylalanine + Oxygen <=> 2-Phenylacetamide + CO2 (R00698, EC 1.11.1.21). Catalysed by catalase-peroxidase: katG (PSH84_08360).
  L-Phenylalanine <=> L-Tyrosine. Tetrahydrobiopterin + L-Phenylalanine + Oxygen <=> Dihydrobiopterin + L-Tyrosine + H2O (R01795, EC 1.14.16.1). Catalysed by phenylalanine-4-hydroxylase: phhA (PSH84_12350).
  4-Hydroxyphenylacetate <=> 3,4-Dihydroxyphenylacetate. 4-Hydroxyphenylacetate + Oxygen + NADH + H+ <=> 3,4-Dihydroxyphenylacetate + NAD+ + H2O (R02698, EC 1.14.14.9). Catalysed by 4-hydroxyphenylacetate 3-hydroxylase, reductase component: PSH84_18030.
  Mandelonitrile <=> Prunasin. Prunasin + H2O <=> Mandelonitrile + D-Glucose (R02558, EC 3.2.1.21). Catalysed by beta-glucosidase: bglX (PSH84_11440).
  Prunasin <=> Amygdalin. Prunasin + D-Glucose <=> Amygdalin + H2O (R02985, EC 3.2.1.21). Catalysed by beta-glucosidase: bglX.
  Quercetin <=> Isoquercitrin. Isoquercitrin + H2O <=> Quercetin + beta-D-Glucose (R13065, EC 3.2.1.21). Catalysed by beta-glucosidase: bglX.
  Feruloyl-CoA <=> 4-Hydroxy-3-methoxyphenyl-beta-hydroxypropanoyl-CoA. Feruloyl-CoA + H2O <=> 4-Hydroxy-3-methoxyphenyl-beta-hydroxypropanoyl-CoA (R05772, EC 4.1.2.61). Catalysed by feruloyl-CoA hydratase/lyase: PSH84_20065.
  4-Hydroxy-3-methoxyphenyl-beta-hydroxypropanoyl-CoA <=> 4-Hydroxy-3-methoxy-benzaldehyde. 4-Hydroxy-3-methoxyphenyl-beta-hydroxypropanoyl-CoA <=> 4-Hydroxy-3-methoxy-benzaldehyde + Acetyl-CoA (R05773, EC 4.1.2.61). Catalysed by feruloyl-CoA hydratase/lyase: PSH84_20065.
  4-Coumaryl alcohol <=> p-Hydroxyphenyl lignin (R04007, EC 1.11.1.21). Catalysed by catalase-peroxidase: katG.
  Coniferyl alcohol <=> Guaiacyl lignin (R02596, EC 1.11.1.21). Catalysed by catalase-peroxidase: katG.
  Sinapyl alcohol <=> Syringyl lignin (R03919, EC 1.11.1.21). Catalysed by catalase-peroxidase: katG.
  Itaconate <=> Itaconyl-CoA. ATP + Itaconate + CoA <=> ADP + Orthophosphate + Itaconyl-CoA (R02404, EC 6.2.1.5). Catalysed by succinyl-CoA synthetase alpha subunit: sucD; succinyl-CoA synthetase beta subunit: sucC.
  2-Deoxy-5-keto-D-gluconic acid 6-phosphate <=> 2-Deoxy-5-keto-D-gluconic acid. 2-Deoxy-5-keto-D-gluconic acid + ATP <=> 2-Deoxy-5-keto-D-gluconic acid 6-phosphate + ADP (R05661, EC 2.7.1.92). Catalysed by 5-dehydro-2-deoxygluconokinase: iolC (PSH84_21840).
  GTP <=> GMP. GTP + H2O <=> GMP + Diphosphate (R00426, EC 3.6.1.9). Catalysed by nucleoside triphosphate diphosphatase: mazG.
  GTP <=> Guanosine 3'-diphosphate 5'-triphosphate. ATP + GTP <=> AMP + Guanosine 3'-diphosphate 5'-triphosphate (R00429, EC 2.7.6.5). Catalysed by GTP pyrophosphokinase: relA (PSH84_03555); GTP diphosphokinase / guanosine-3',5'-bis(diphosphate) 3'-diphosphatase: spoT (PSH84_27935).
  Guanosine 3',5'-bis(diphosphate) <=> GDP. Guanosine 3',5'-bis(diphosphate) + H2O <=> GDP + Diphosphate (R00336, EC 3.1.7.2). Catalysed by GTP diphosphokinase / guanosine-3',5'-bis(diphosphate) 3'-diphosphatase: spoT.
  GDP <=> GTP. GTP + Pyruvate <=> GDP + Phosphoenolpyruvate (R00430, EC 2.7.1.40). Catalysed by pyruvate kinase: pyk.
  Xanthosine 5'-phosphate <=> Xanthosine. Xanthosine 5'-phosphate + H2O <=> Xanthosine + Orthophosphate (R02719, EC 3.1.3.5). Catalysed by 5'/3'-nucleotidase: surE.
  dGTP <=> dGMP. dGTP + H2O <=> dGMP + Diphosphate (R01855, EC 3.6.1.-). Catalysed by XTP/dITP diphosphohydrolase: rdgB (PSH84_26820).
  Deoxyguanosine <=> dGMP. dGMP + H2O <=> Deoxyguanosine + Orthophosphate (R01968, EC 3.1.3.5). Catalysed by 5'/3'-nucleotidase: surE.
  Tetrahydrofolate <=> 10-Formyltetrahydrofolate. 10-Formyltetrahydrofolate + H2O <=> Formate + Tetrahydrofolate (R00944, EC 3.5.1.10). Catalysed by formyltetrahydrofolate deformylase: purU (PSH84_02415), purU (PSH84_26225).
  Tetrahydrofolate <=> 10-Formyltetrahydrofolate. L-Methionyl-tRNA + 10-Formyltetrahydrofolate <=> Tetrahydrofolate + N-Formylmethionyl-tRNA (R03940, EC 2.1.2.9). Catalysed by methionyl-tRNA formyltransferase: fmt (PSH84_00370).
  Tetrahydrofolate <=> 5,10-Methenyltetrahydrofolate. 5'-Phosphoribosylglycinamide + 5,10-Methenyltetrahydrofolate + H2O <=> 5'-Phosphoribosyl-N-formylglycinamide + Tetrahydrofolate (R04326, EC 2.1.2.2). Catalysed by phosphoribosylglycinamide formyltransferase 1: purN.
  Thiosulfate <=> Sulfite. Thiosulfate + Cyanide ion <=> Sulfite + Thiocyanate (R01931, EC 2.8.1.1). Catalysed by thiosulfate sulfurtransferase: glpE (PSH84_25875).
  AMP <=> Adenine. AMP + H2O <=> Adenine + D-Ribose 5-phosphate (R00182, EC 3.2.2.4). Catalysed by AMP nucleosidase: amn (PSH84_24725); pyrimidine/purine-5'-nucleotide nucleosidase: ppnN (PSH84_22245).
  Adenosine <=> Adenine. Adenosine + Orthophosphate <=> Adenine + alpha-D-Ribose 1-phosphate (R01561, EC 2.4.2.1). Catalysed by purine-nucleoside/S-methyl-5'-thioadenosine phosphorylase / adenosine deaminase: pgeF.
  ATP <=> AMP. ATP + H2O <=> AMP + Diphosphate (R00087, EC 3.6.1.9). Catalysed by nucleoside triphosphate diphosphatase: mazG.
  dATP <=> dADP. dATP + Pyruvate <=> dADP + Phosphoenolpyruvate (R01138, EC 2.7.1.40). Catalysed by pyruvate kinase: pyk.
  dADP <=> dAMP. ATP + dAMP <=> ADP + dADP (R01547, EC 2.7.4.3). Catalysed by adenylate kinase: adk.
  dAMP <=> Deoxyadenosine. dAMP + H2O <=> Deoxyadenosine + Orthophosphate (R02088, EC 3.1.3.5). Catalysed by 5'/3'-nucleotidase: surE.
  Dimethyl sulfone <=> Methanesulfonic acid. Dimethyl sulfone + 2 Reduced FMN + 2 Oxygen <=> Methanesulfonic acid + Formaldehyde + 2 FMN + 2 H2O (R10203, EC 1.14.14.35). Catalysed by dimethylsulfone monooxygenase: sfnG (PSH84_20440).
  Methanesulfonic acid <=> Sulfite. Methanesulfonic acid + Reduced FMN + Oxygen <=> FMN + Sulfite + H2O + Formaldehyde (R10206, EC 1.14.14.34, 1.14.14.5). Catalysed by FMN reductase: msuE (PSH84_20445), ssuE (PSH84_27260); alkanesulfonate monooxygenase: ssuD (PSH84_27250).
  Cob(I)yrinate a,c diamide <=> Adenosyl cobyrinate a,c diamide. Cob(I)yrinate a,c diamide + ATP <=> Adenosyl cobyrinate a,c diamide + Triphosphate (R05220, EC 2.5.1.17). Catalysed by cob(I)alamin adenosyltransferase: cobO.
  Dimethylallyl diphosphate <=> tRNA containing 6-isopentenyladenosine. Dimethylallyl diphosphate + tRNA adenine <=> Diphosphate + tRNA containing 6-isopentenyladenosine (R01122, EC 2.5.1.75). Catalysed by tRNA dimethylallyltransferase: miaA (PSH84_07440).
  alpha-D-Glucose <=> D-Fructose (R00878, EC 5.3.1.5). Catalysed by xylose isomerase: xylA (PSH84_17065).
  D-Fructose 1-phosphate <=> Glycerone phosphate. D-Fructose 1-phosphate <=> Glycerone phosphate + D-Glyceraldehyde (R02568, EC 4.1.2.13). Catalysed by fructose-bisphosphate aldolase, class II: fba.
  D-Fructose 1-phosphate <=> D-Fructose 1,6-bisphosphate. ATP + D-Fructose 1-phosphate <=> ADP + D-Fructose 1,6-bisphosphate (R13203, EC 2.7.1.56). Catalysed by 1-phosphofructokinase: pfkB (PSH84_08880).
  CTP <=> CMP. CTP + H2O <=> CMP + Diphosphate (R00515, EC 3.6.1.9, 3.6.1.-). Catalysed by nucleoside triphosphate diphosphatase: mazG; nucleoside triphosphate pyrophosphatase: PSH84_09090.
  CMP <=> Cytosine. CMP + H2O <=> Cytosine + D-Ribose 5-phosphate (R00510, EC 3.2.2.10). Catalysed by pyrimidine/purine-5'-nucleotide nucleosidase: ppnN.
  CMP <=> Cytidine. CMP + H2O <=> Cytidine + Orthophosphate (R00511, EC 3.1.3.5). Catalysed by 5'/3'-nucleotidase: surE.
  Uracil <=> Cytosine. Cytosine + H2O <=> Uracil + Ammonia (R00974, EC 3.5.4.1). Catalysed by cytosine/creatinine deaminase: codA (PSH84_23695).
  CDP <=> CMP. ATP + CMP <=> ADP + CDP (R00512, EC 2.7.4.25). Catalysed by CMP/dCMP kinase: cmk (PSH84_12875).
  dCTP <=> dUTP. dCTP + H2O <=> dUTP + Ammonia (R02325, EC 3.5.4.13). Catalysed by dCTP deaminase: dcd (PSH84_10685).
  dUDP <=> dUMP. ATP + dUMP <=> ADP + dUDP (R02098, EC 2.7.4.9). Catalysed by dTMP kinase: tmk.
  L-Serine <=> 5,10-Methylenetetrahydromethanopterin. L-Serine + 5,6,7,8-Tetrahydromethanopterin <=> 5,10-Methylenetetrahydromethanopterin + Glycine + H2O (R09099, EC 2.1.2.1). Catalysed by glycine hydroxymethyltransferase: PSH84_26250.
  Chitobiose <=> N-Acetyl-D-glucosamine. Chitobiose + H2O <=> 2 N-Acetyl-D-glucosamine (R00022, EC 3.2.1.52). Catalysed by beta-N-acetylhexosaminidase: nagZ (PSH84_14005).
  Uroporphyrinogen I <=> Coproporphyrinogen I. Uroporphyrinogen I <=> Coproporphyrinogen I + 4 CO2 (R04972, EC 4.1.1.37). Catalysed by uroporphyrinogen decarboxylase: hemE.
  Heme <=> Heme O. Heme + H2O + trans,trans-Farnesyl diphosphate <=> Heme O + Diphosphate (R07411, EC 2.5.1.141). Catalysed by heme o synthase: cyoE (PSH84_00440), cyoE (PSH84_01495).
  UMP <=> UTP. UTP + H2O <=> UMP + Diphosphate (R00662, EC 3.6.1.9, 3.6.1.-). Catalysed by nucleoside triphosphate diphosphatase: mazG; nucleoside triphosphate pyrophosphatase: PSH84_09090.
  UMP <=> Uridine. UMP + H2O <=> Uridine + Orthophosphate (R00963, EC 3.1.3.5). Catalysed by 5'/3'-nucleotidase: surE.
  UMP <=> Uracil. UMP + Diphosphate <=> Uracil + 5-Phospho-alpha-D-ribose 1-diphosphate (R00966, EC 2.4.2.9). Catalysed by uracil phosphoribosyltransferase: upp (PSH84_01105); pyrimidine operon attenuation protein / uracil phosphoribosyltransferase: pyrR (PSH84_26760).
  UMP <=> Uracil. UMP + H2O <=> Uracil + D-Ribose 5-phosphate (R12955, EC 3.2.2.10). Catalysed by pyrimidine/purine-5'-nucleotide nucleosidase: ppnN.
  Thiamin diphosphate <=> Thiamin monophosphate. Thiamin diphosphate + H2O <=> Thiamin monophosphate + Orthophosphate (R00615, EC 3.6.1.-). Catalysed by ribosome biogenesis GTPase / thiamine phosphate phosphatase: rsgA.
  Thiamin diphosphate <=> Thiamin triphosphate. Thiamin diphosphate + ADP <=> Thiamin triphosphate + AMP (R11319, EC 2.7.4.3). Catalysed by adenylate kinase: adk.
  Inositol 1-phosphate <=> myo-Inositol. Inositol 1-phosphate + H2O <=> myo-Inositol + Orthophosphate (R01185, EC 3.1.3.25). Catalysed by myo-inositol-1(or 4)-monophosphatase: suhB.
  2,4,6/3,5-Pentahydroxycyclohexanone <=> 3D-3,5/4-Trihydroxycyclohexane-1,2-dione. 2,4,6/3,5-Pentahydroxycyclohexanone <=> 3D-3,5/4-Trihydroxycyclohexane-1,2-dione + H2O (R02782, EC 4.2.1.44). Catalysed by inosose dehydratase: iolE (PSH84_21835).
  Menaquinone <=> Menaquinol. Menaquinone + H+ + NADH <=> Menaquinol + NAD+ (R02964, EC 1.6.5.2). Catalysed by NAD(P)H dehydrogenase (quinone): wrbA (PSH84_03500).
  4-Hydroxybenzoate <=> 3,4-Dihydroxybenzoate. 4-Hydroxybenzoate + Oxygen + NADPH + H+ <=> 3,4-Dihydroxybenzoate + NADP+ + H2O (R01298, EC 1.14.13.2). Catalysed by p-hydroxybenzoate 3-monooxygenase: pobA (PSH84_10935).
  2-Polyprenyl-6-methoxy-1,4-benzoquinone <=> 2-Polyprenyl-3-methyl-6-methoxy-1,4-benzoquinone. 2-Polyprenyl-6-methoxy-1,4-benzoquinone + S-Adenosyl-L-methionine <=> 2-Polyprenyl-3-methyl-6-methoxy-1,4-benzoquinone + S-Adenosyl-L-homocysteine (R08774). Catalysed by demethylmenaquinone methyltransferase / 2-methoxy-6-polyprenyl-1,4-benzoquinol methylase: ubiE.
  Links Ubiquinol and Ubiquinone. 2 Ubiquinol + Oxygen + 4 H+ <=> 2 Ubiquinone + 2 H2O + 4 H+ (R11325, EC 7.1.1.7). Catalysed by cytochrome bd ubiquinol oxidase subunit II: cydB (PSH84_24520).
  Links Ubiquinol and Ubiquinone. 2 Ubiquinol + Oxygen + 8 H+ <=> 2 Ubiquinone + 2 H2O + 8 H+ (R11335, EC 7.1.1.3). Catalysed by cytochrome o ubiquinol oxidase subunit II: cyoA (PSH84_01475); cytochrome o ubiquinol oxidase subunit I: cyoB (PSH84_01480).
  L-Homocysteine <=> Hydrogen sulfide. L-Homocysteine + H2O <=> Hydrogen sulfide + Ammonia + 2-Oxobutanoate (R01283, EC 4.4.1.2). Catalysed by cystathionine gamma-lyase / homocysteine desulfhydrase: PSH84_04400.
  UDP-N-acetylmuramoyl-L-alanyl-D-glutamyl-6-carboxy-L-lysyl-D-alanyl-D-alanine <=> Undecaprenyl-diphospho-N-acetylmuramoyl-L-alanyl-D-glutamyl-meso-2,6-diaminopimeloyl-D-alanyl-D-alanine. UDP-N-acetylmuramoyl-L-alanyl-D-glutamyl-6-carboxy-L-lysyl-D-alanyl-D-alanine + di-trans,poly-cis-Undecaprenyl phosphate <=> UMP + Undecaprenyl-diphospho-N-acetylmuramoyl-L-alanyl-D-glutamyl-meso-2,6-diaminopimeloyl-D-alanyl-D-alanine (R05630, EC 2.7.8.13). Catalysed by phospho-N-acetylmuramoyl-pentapeptide-transferase: mraY (PSH84_01675).
  Undecaprenyl-diphospho-N-acetylmuramoyl-L-alanyl-D-glutamyl-meso-2,6-diaminopimeloyl-D-alanyl-D-alanine <=> Undecaprenyl-diphospho-N-acetylmuramoyl-(N-acetylglucosamine)-L-alanyl-D-glutamyl-meso-2,6-diaminopimeloyl-D-alanyl-D-alanine. Undecaprenyl-diphospho-N-acetylmuramoyl-L-alanyl-D-glutamyl-meso-2,6-diaminopimeloyl-D-alanyl-D-alanine + UDP-N-acetyl-alpha-D-glucosamine <=> Undecaprenyl-diphospho-N-acetylmuramoyl-(N-acetylglucosamine)-L-alanyl-D-glutamyl-meso-2,6-diaminopimeloyl-D-alanyl-D-alanine + UDP (R05032, EC 2.4.1.227). Catalysed by UDP-N-acetylglucosamine--N-acetylmuramyl-(pentapeptide) pyrophosphoryl-undecaprenol N-acetylglucosamine transferase: murG (PSH84_01690).
  UDP-glucose <=> D-Glucose 1-phosphate. UDP-glucose + H2O <=> UMP + D-Glucose 1-phosphate (R00287, EC 3.6.1.9). Catalysed by nucleoside triphosphate diphosphatase: mazG.
  Sucrose <=> D-Glucose + D-Fructose. Sucrose + H2O <=> D-Fructose + D-Glucose (R00801, EC 3.2.1.20). Catalysed by alpha-glucosidase: PSH84_25380.
  alpha,alpha-Trehalose <=> D-Glucose. alpha,alpha-Trehalose + H2O <=> 2 D-Glucose (R00010, EC 3.2.1.28). Catalysed by alpha,alpha-trehalase: treA (PSH84_20910).
  Cellobiose <=> D-Glucose. Cellobiose + H2O <=> 2 D-Glucose (R00306, EC 3.2.1.21). Catalysed by beta-glucosidase: bglX.
  Cellodextrin <=> Cellobiose. Cellodextrin + (n-2) H2O <=> (n-2) D-Glucose + Cellobiose (R02887, EC 3.2.1.21). Catalysed by beta-glucosidase: bglX.
  beta-D-Glucoside <=> D-Glucose. beta-D-Glucoside + H2O <=> D-Glucose + ROH (R03527, EC 3.2.1.21). Catalysed by beta-glucosidase: bglX.
  5-Dehydro-4-deoxy-D-glucarate <=> 2,5-Dioxopentanoate. 5-Dehydro-4-deoxy-D-glucarate <=> 2,5-Dioxopentanoate + H2O + CO2 (R02279, EC 4.2.1.41). Catalysed by 5-dehydro-4-deoxyglucarate dehydratase: kdgD (PSH84_09020).
  O-Succinyl-L-homoserine <=> 2-Oxobutanoate. O-Succinyl-L-homoserine + H2O <=> 2-Oxobutanoate + Succinate + Ammonia (R00999, EC 2.5.1.48). Catalysed by cystathionine gamma-synthase: PSH84_25085.
  O-Succinyl-L-homoserine <=> L-Homocysteine. O-Succinyl-L-homoserine + Hydrogen sulfide <=> L-Homocysteine + Succinate (R01288, EC 2.5.1.48, 2.5.1.-). Catalysed by cystathionine gamma-synthase: PSH84_25085; O-succinylhomoserine sulfhydrylase: PSH84_23470.
  (Indol-3-yl)acetamide <=> Indole-3-acetate. (Indol-3-yl)acetamide + H2O <=> Indole-3-acetate + Ammonia (R03096, EC 3.5.1.4). Catalysed by amidase: PSH84_21305.
  4-Hydroxybenzoyl-CoA <=> 4-Hydroxybenzoate. 4-Hydroxybenzoyl-CoA + H2O <=> 4-Hydroxybenzoate + CoA (R01301, EC 3.1.2.23). Catalysed by 4-hydroxybenzoyl-CoA thioesterase: ybgC (PSH84_02555).
  3-Hydroxyanthranilate <=> Cinnavalininate. 2 3-Hydroxyanthranilate + 4 Oxygen <=> Cinnavalininate + 2 Superoxide + 2 Hydrogen peroxide + 2 H+ (R02670, EC 1.11.1.21). Catalysed by catalase-peroxidase: katG.
  Nicotinate D-ribonucleotide <=> Nicotinate. Nicotinate D-ribonucleotide + Diphosphate + ADP + Orthophosphate <=> Nicotinate + 5-Phospho-alpha-D-ribose 1-diphosphate + ATP + H2O + H+ (R01724, EC 6.3.4.21). Catalysed by nicotinate phosphoribosyltransferase: pncB (PSH84_28590).
  Nicotinate D-ribonucleotide <=> Deamino-NAD+. Deamino-NAD+ + H2O <=> AMP + Nicotinate D-ribonucleotide (R03004, EC 3.6.1.22, 3.6.1.9). Catalysed by NAD+ diphosphatase: nudC (PSH84_18315); nucleoside triphosphate diphosphatase: mazG.
  Nicotinate D-ribonucleotide <=> Nicotinate D-ribonucleoside. Nicotinate D-ribonucleotide + H2O <=> Nicotinate D-ribonucleoside + Orthophosphate (R03346, EC 3.1.3.5). Catalysed by 5'/3'-nucleotidase: surE.
  NAD+ <=> NADP+. NADPH + NAD+ <=> NADP+ + NADH (R00112, EC 1.6.1.1). Catalysed by NAD(P) transhydrogenase: sthA (PSH84_14040).
  NAD+ <=> NADP+. NADPH + NAD+ + H+ <=> NADP+ + NADH + H+ (R13176, EC 7.1.1.1). Catalysed by proton-translocating NAD(P)+ transhydrogenase subunit beta: PSH84_00765.
  dGDP <=> dGTP. dGTP + Pyruvate <=> dGDP + Phosphoenolpyruvate (R01858, EC 2.7.1.40). Catalysed by pyruvate kinase: pyk.
  dCDP <=> dCMP. ATP + dCMP <=> ADP + dCDP (R01665, EC 2.7.4.25). Catalysed by CMP/dCMP kinase: cmk.
  GDP-D-mannuronate <=> (beta-D-Mannuronate)n. GDP-D-mannuronate + (beta-D-Mannuronate)n <=> (beta-D-Mannuronate)n + GDP (R08692, EC 2.4.1.33). Catalysed by mannuronan synthase: alg8 (PSH84_01845).
  (beta-D-Mannuronate)n <=> (Alginate)n (R08693, EC 5.1.3.37). Catalysed by mannuronan 5-epimerase: algG (PSH84_01825).
  L-Alanine <=> D-Alanine (R00401, EC 5.1.1.1). Catalysed by alanine racemase: alr (PSH84_27795).
  L-Citrulline <=> L-Arginine. L-Arginine + H2O <=> L-Citrulline + Ammonia (R00552, EC 3.5.3.6). Catalysed by arginine deiminase: arcA (PSH84_10965).
  4-Guanidinobutanamide <=> 4-Guanidinobutanoate. 4-Guanidinobutanamide + H2O <=> 4-Guanidinobutanoate + Ammonia (R03180, EC 3.5.1.4). Catalysed by amidase: PSH84_21305.
  4-Guanidinobutanoate <=> 4-Aminobutanoate. 4-Guanidinobutanoate + H2O <=> 4-Aminobutanoate + Urea (R01990, EC 3.5.3.7). Catalysed by guanidinobutyrase: speB (PSH84_12215).
  Indole <=> L-Tryptophan. L-Serine + Indole <=> L-Tryptophan + H2O (R00674, EC 4.2.1.20). Catalysed by tryptophan synthase alpha chain: trpA.
